Drug metabolism in Enterococcus faecium TX1330
Subsystem of AGORA2 Enterococcus faecium TX1330, a genome-scale metabolic model of Enterococcus faecium TX1330, version 2.01. It holds 4 reactions and 3 genes.

1. Chloramphenicol Microbiota nitroreduction
   Chloramphenicol + H+ + NADPH <-> H2O + NADP+ + Nitrosochloramphenicol  (cytosol)
   Genes: 525279.3.2161.peg

2. Clonazepam Microbiota nitroreduction
   Clonazepam + 3 H+ + 3 NADPH <-> 7-Aminoclonazepam + 2 H2O + 3 NADP+  (cytosol)
   Genes: 525279.3.2161.peg

3. Cytidine Deaminase (Gemcitabine)
   Gemcitabine + H2O + H+ -> 2,2-Difluorodeoxyuridine + Ammonium  (cytosol)
   Genes: 525279.3.1527.peg or 525279.3.2.peg

4. Nitrazepam Microbiota nitroreduction
   3 H+ + 3 NADPH + Nitrazepam, Benzalin, Neozepam <-> 7-Amino Nitrozepam + 2 H2O + 3 NADP+  (cytosol)
   Genes: 525279.3.2161.peg

Genes: 525279.3.2161.peg, 525279.3.1527.peg, 525279.3.2.peg